A KEGG organism pathway
Organism: Geobacter sp. SVR (Prokaryotes > Bacteria > Thermodesulfobacteriota > Geobacter)
Derived from the reference map by orthology, which does not show that the pathway is active here.

## Reaction sequence 1
(1) Pyruvate + Thiamin diphosphate => 2-(alpha-Hydroxyethyl)thiamine diphosphate. Pyruvate + Thiamin diphosphate <=> 2-(alpha-Hydroxyethyl)thiamine diphosphate + CO2 (R00014, EC 1.2.4.1). Catalysed by pyruvate dehydrogenase E1 component subunit alpha: bkdA (GSVR_03420), pdhA (GSVR_42240); pyruvate dehydrogenase E1 component subunit beta: bkdB (GSVR_03430), pdhB (GSVR_42250).
(2) 2-(alpha-Hydroxyethyl)thiamine diphosphate + Enzyme N6-(lipoyl)lysine <=> [Dihydrolipoyllysine-residue acetyltransferase] S-acetyldihydrolipoyllysine + Thiamin diphosphate (R03270, EC 1.2.4.1). Catalysed by pyruvate dehydrogenase E1 component subunit alpha: bkdA, pdhA; pyruvate dehydrogenase E1 component subunit beta: bkdB, pdhB.
(3) [Dihydrolipoyllysine-residue acetyltransferase] S-acetyldihydrolipoyllysine <=> Acetyl-CoA + Enzyme N6-(dihydrolipoyl)lysine. Acetyl-CoA + Enzyme N6-(dihydrolipoyl)lysine <=> CoA + [Dihydrolipoyllysine-residue acetyltransferase] S-acetyldihydrolipoyllysine (R02569, EC 2.3.1.12). Catalysed by pyruvate dehydrogenase E2 component (dihydrolipoyllysine-residue acetyltransferase): bkdF (GSVR_03460), aceF (GSVR_42260).
  Alternative to steps 1-3: Pyruvate => Acetyl-CoA. Pyruvate + CoA + NAD+ <=> Acetyl-CoA + CO2 + NADH + H+ (R00209, EC 1.2.1.104). Catalysed by pyruvate dehydrogenase E1 component subunit alpha: bkdA, pdhA; pyruvate dehydrogenase E1 component subunit beta: bkdB, pdhB; dihydrolipoyl dehydrogenase: lpdA-1 (GSVR_18120); pyruvate dehydrogenase E2 component (dihydrolipoyllysine-residue acetyltransferase): bkdF, aceF. Alternatively: 2 Reduced ferredoxin + Acetyl-CoA + CO2 + 2 H+ <=> 2 Oxidized ferredoxin + Pyruvate + CoA (R01196, EC 1.2.7.1, 1.2.7.11). Catalysed by 2-oxoglutarate/2-oxoacid ferredoxin oxidoreductase subunit alpha: vorA (GSVR_17440), korA (GSVR_20120); 2-oxoglutarate/2-oxoacid ferredoxin oxidoreductase subunit beta: vorB (GSVR_17450), korB (GSVR_20130); pyruvate-ferredoxin/flavodoxin oxidoreductase: por_1 (GSVR_00450), poR (GSVR_23360), por_2 (GSVR_41950). Alternatively: Pyruvate + CoA + Oxidized flavodoxin <=> Acetyl-CoA + CO2 + Reduced flavodoxin (R10866, EC 1.2.8.1). Catalysed by pyruvate-ferredoxin/flavodoxin oxidoreductase: por_1, poR, por_2.
(4) Enzyme N6-(dihydrolipoyl)lysine <=> Enzyme N6-(lipoyl)lysine. Enzyme N6-(dihydrolipoyl)lysine + NAD+ <=> Enzyme N6-(lipoyl)lysine + NADH + H+ (R07618, EC 1.8.1.4). Catalysed by dihydrolipoyl dehydrogenase: lpdA-1.

## Reaction sequence 2
(1) Acetyl-CoA <=> Acetyl phosphate. Acetyl-CoA + Orthophosphate <=> CoA + Acetyl phosphate (R00230, EC 2.3.1.8). Catalysed by phosphate acetyltransferase: pta (GSVR_12610).
(2) Acetyl phosphate <=> Acetate. ATP + Acetate <=> ADP + Acetyl phosphate (R00315, EC 2.7.2.1). Catalysed by acetate kinase: ackA (GSVR_20210).

## Reaction sequence 3
(1) (S)-Malate <=> Pyruvate + CO2. (S)-Malate + NADP+ <=> Pyruvate + CO2 + NADPH + H+ (R00216, EC 1.1.1.40). Catalysed by malate dehydrogenase (oxaloacetate-decarboxylating)(NADP+): maeB (GSVR_13310).
(2) Pyruvate <=> Phosphoenolpyruvate. ATP + Pyruvate + Orthophosphate <=> AMP + Phosphoenolpyruvate + Diphosphate (R00206, EC 2.7.9.1). Catalysed by pyruvate, orthophosphate dikinase: ppdK (GSVR_40050).

## Further reactions
  Oxaloacetate <=> (S)-Malate. (S)-Malate + NAD+ <=> Oxaloacetate + NADH + H+ (R00342, EC 1.1.1.37). Catalysed by malate dehydrogenase: mdh (GSVR_20100).
  Phosphoenolpyruvate => Pyruvate. ATP + Pyruvate <=> ADP + Phosphoenolpyruvate (R00200, EC 2.7.1.40). Catalysed by pyruvate kinase: pyk (GSVR_18140).
  Acetyl phosphate => Acetate. Acetyl phosphate + H2O <=> Acetate + Orthophosphate (R00317, EC 3.6.1.7). Catalysed by acylphosphatase: acyP (GSVR_06360).
  Acetyl-CoA => Acetate. Acetyl-CoA + H2O <=> CoA + Acetate (R00227, EC 3.1.2.1). Catalysed by acetyl-CoA hydrolase: ato-1 (GSVR_00590).
  Acetate <=> Acetyl adenylate. ATP + Acetate <=> Diphosphate + Acetyl adenylate (R00316, EC 6.2.1.1). Catalysed by acetyl-CoA synthetase: acsA (GSVR_07220).
  Acetyl adenylate <=> Acetyl-CoA. Acetyl adenylate + CoA <=> AMP + Acetyl-CoA (R00236, EC 6.2.1.1). Catalysed by acetyl-CoA synthetase: acsA.
  Acetyl-CoA => Acetoacetyl-CoA. 2 Acetyl-CoA <=> CoA + Acetoacetyl-CoA (R00238, EC 2.3.1.9). Catalysed by acetyl-CoA C-acetyltransferase: thlA (GSVR_10840), GSVR_40900.
  Acetyl-CoA => (R)-2-Hydroxybutane-1,2,4-tricarboxylate. Acetyl-CoA + H2O + 2-Oxoglutarate <=> (R)-2-Hydroxybutane-1,2,4-tricarboxylate + CoA (R00271, EC 2.3.3.14). Catalysed by homocitrate synthase NifV: nifV (GSVR_40760).
  Pyruvate => Oxaloacetate. ATP + Pyruvate + HCO3- <=> ADP + Orthophosphate + Oxaloacetate (R00344, EC 6.4.1.1). Catalysed by pyruvate carboxylase: pyc (GSVR_29890).
  Pyruvate => Acetate. Pyruvate + Ubiquinone + H2O <=> Acetate + Ubiquinol + CO2 (R03145, EC 1.2.5.1). Catalysed by pyruvate dehydrogenase (quinone): GSVR_25220.
  Acetyl-CoA => Malonyl-CoA. ATP + Acetyl-CoA + HCO3- <=> ADP + Orthophosphate + Malonyl-CoA (R00742, EC 6.4.1.2). Catalysed by acetyl-CoA carboxylase, biotin carboxylase subunit: accC (GSVR_25840); acetyl-CoA carboxylase carboxyl transferase subunit beta: accD (GSVR_12920); acetyl-CoA carboxylase biotin carboxyl carrier protein: accB (GSVR_25850).
  Acetyl-CoA => alpha-Isopropylmalate. alpha-Isopropylmalate + CoA <=> Acetyl-CoA + 3-Methyl-2-oxobutanoic acid + H2O (R01213, EC 2.3.3.13). Catalysed by 2-isopropylmalate synthase: cimA (GSVR_25510), leuA_2 (GSVR_42140).
  Oxaloacetate <=> Phosphoenolpyruvate. ATP + Oxaloacetate <=> ADP + Phosphoenolpyruvate + CO2 (R00341, EC 4.1.1.49). Catalysed by phosphoenolpyruvate carboxykinase (ATP): pckA1 (GSVR_43930).
  Phosphoenolpyruvate => Pyruvate. Nucleoside triphosphate + Pyruvate <=> NDP + Phosphoenolpyruvate (R02320, EC 2.7.1.40). Catalysed by pyruvate kinase: pyk.
  Oxaloacetate <=> Phosphoenolpyruvate. GTP + Oxaloacetate <=> GDP + Phosphoenolpyruvate + CO2 (R00431, EC 4.1.1.32). Catalysed by phosphoenolpyruvate carboxykinase (GTP): pckG (GSVR_43920).
  Oxaloacetate <=> Phosphoenolpyruvate. ITP + Oxaloacetate <=> IDP + Phosphoenolpyruvate + CO2 (R00726, EC 4.1.1.32). Catalysed by phosphoenolpyruvate carboxykinase (GTP): pckG.
  (S)-Malate <=> Fumarate. (S)-Malate <=> Fumarate + H2O (R01082, EC 4.2.1.2). Catalysed by fumarate hydratase, class I: fumB (GSVR_14360).
  (S)-Lactate <=> Pyruvate. (S)-Lactate + NAD+ <=> Pyruvate + NADH + H+ (R00703, EC 1.1.1.27). Catalysed by L-lactate dehydrogenase: ldh_1 (GSVR_12020), ldh_2 (GSVR_23290).
  (S)-Lactate <=> (R)-Lactate (R01450, EC 5.1.2.1). Catalysed by lactate racemase: GSVR_41590.
  Ethanol <=> Acetaldehyde. Ethanol + NADP+ <=> Acetaldehyde + NADPH + H+ (R00746, EC 1.1.1.2). Catalysed by alcohol dehydrogenase (NADP+): mtd (GSVR_25600).
  Ethanol <=> Acetaldehyde. Ethanol + NAD+ <=> Acetaldehyde + NADH + H+ (R00754, EC 1.1.1.1). Catalysed by alcohol dehydrogenase, propanol-preferring: GSVR_10330.
  (R)-S-Lactoylglutathione => (R)-Lactate. (R)-S-Lactoylglutathione + H2O <=> Glutathione + (R)-Lactate (R01736, EC 3.1.2.6). Catalysed by hydroxyacylglutathione hydrolase: ycbL (GSVR_43200).
  (R)-S-Lactoylglutathione <=> Methylglyoxal. (R)-S-Lactoylglutathione <=> Glutathione + Methylglyoxal (R02530, EC 4.4.1.5). Catalysed by lactoylglutathione lyase: GSVR_25620.

## Other genes on the map
  accA (GSVR_30150): (GenBank) acetyl-coenzyme

Name of this pathway: Pyruvate metabolism - Geobacter sp. SVR
KEGG pathway gev00620
Class: Metabolism > Carbohydrate metabolism

## Modules complete in this genome
  Phosphate acetyltransferase-acetate kinase pathway, acetyl-CoA => acetate (M00579)
  Pyruvate oxidation, pyruvate => acetyl-CoA (M00307)
  CAM (Crassulacean acid metabolism), light (M00169)
